53436.3 (emmamglass/PATHGENN): Pantothenate and CoA biosynthesis
Organism: Treponema pallidum subsp. endemicum
8 reactions and 5 genes.
The model file names no subsystems; reactions are grouped by the subsystem or pathway that their identifiers have in BiGG, VMH, KEGG or MetaCyc, so a group may be only a fragment of its pathway.
Identifiers like tpa:TP_0828 are KEGG genes, often of other species, which seem to stand in for this genome's matching genes.

reaction | equation | compartment | EC | gene rule | PMID
rxn06023_c: CoA:apo-[acyl-carrier-protein] pantetheinephosphotransferase | apo-ACP + CoA ⇌ Adenosine 3-5-bisphosphate + ACP | cytosol | 2.7.8.-, 2.7.8.7 | tpa:TP_0828 | -
rxn12510_c: ATP:pantothenate 4'-phosphotransferase | PAN + ATP ⇌ 4-phosphopantothenate + ADP + H+ | cytosol | 2.7.1.33 | tpa:TP_0431 | -
rxn03047_c: ATP:pantothenate 4'-phosphotransferase | N-Pantothenoylcysteine + ATP ⇌ (R)-4'-Phosphopantothenoyl-L-cysteine + ADP + H+ | cytosol | 2.7.1.33 | tpa:TP_0431 | -
rxn37906_c: (R)-Pantoate:NADP+ 2-oxidoreductase | Pantoate + NADP ⇌ 2-Dehydropantoate + NADPH + H+ | cytosol | 1.1.1.169 | sdz:Asd1617_00381 | -
rxn02129_c: N-((R)-Pantothenoyl)-L-cysteine carboxy-lyase | N-Pantothenoylcysteine + H+ → CO2 + Pantetheine | cytosol | 4.1.1.30 | - | -
rxn02128_c: ATP:pantothenate 4'-phosphotransferase | Pantetheine + ATP ⇌ Phosphopantetheine + ADP + H+ | cytosol | 2.7.1.33, 2.7.1.34 | tpa:TP_0431 | -
rxn32643_c: Pantetheine-Phosphate Adenylyltransferase | Phosphopantetheine + ATP → PPi + Dephospho-CoA | cytosol | 2.7.7.3 | tpa:TP_0283 | -
rxn33067_c: Dephospho-Coa Kinase | Dephospho-CoA + ATP → ADP + CoA + H+ | cytosol | 2.7.1.24 | tpa:TP_0296 | -